Fatty acid biosynthesis (even-chain) in Homo sapiens
Subsystem of blankName (saracardoso/Metabolic_Models), a genome-scale metabolic model of Homo sapiens. It holds 30 reactions and 6 genes.

- acetyl-[ACP] + H+ + malonyl-[ACP] => [ACP] + acetoacetyl-[ACP] + CO2 in the cytosol. MAR02152 (EC 2.3.1.85, 2.3.1.179), encoded by OXSM or FASN. PMID 11750882, 4452359, 6137188, 7567999, 7834997, 8962082.
- acetoacetyl-[ACP] + H+ + NADPH => (R)-3-hydroxybutanoyl-[ACP] + NADP+ in the cytosol. MAR02153 (EC 2.3.1.85, 2.3.1.86, 1.1.1.100), encoded by FASN. PMID 11750882, 4452359, 6137188, 7567999, 7834997, 8962082.
- (R)-3-hydroxybutanoyl-[ACP] => but-2-enoyl-[ACP] + H2O in the cytosol. MAR02154 (EC 2.3.1.85, 4.2.1.59), encoded by FASN. PMID 6137188, 8962082.
- but-2-enoyl-[ACP] + H+ + NADPH => butyryl-[ACP] + NADP+ in the cytosol. MAR02155 (EC 2.1.3.85, 1.3.1.39), encoded by PECR or MECR or FASN.
- butyryl-[ACP] + H+ + malonyl-[ACP] => [ACP] + 3-oxohexanoyl-[ACP] + CO2 in the cytosol. MAR02156 (EC 2.3.1.85, 2.3.1.41, 2.3.1.179), encoded by OXSM or FASN. PMID 11750882, 4452359, 6137188, 7567999, 7834997, 8962082.
- 3-oxohexanoyl-[ACP] + H+ + NADPH => D-3-hydroxyhexanoyl-[ACP] + NADP+ in the cytosol. MAR02157 (EC 2.3.1.85, 2.3.1.86, 1.1.1.100), encoded by FASN. PMID 11750882, 4452359, 6137188, 7567999, 7834997, 8962082.
- D-3-hydroxyhexanoyl-[ACP] => (2E)-hexenoyl-[ACP] + H2O in the cytosol. MAR02158 (EC 2.3.1.85, 4.2.1.59), encoded by FASN. PMID 7567999.
- (2E)-hexenoyl-[ACP] + H+ + NADPH => hexanoyl-[ACP] + NADP+ in the cytosol. MAR02159 (EC 2.3.1.85, 1.3.1.39), encoded by FASN. PMID 7567999.
- H+ + hexanoyl-[ACP] + malonyl-[ACP] => [ACP] + 3-oxooctanoyl-[ACP] + CO2 in the cytosol. MAR02160 (EC 2.3.1.85, 2.3.1.41, 2.3.1.179), encoded by OXSM or FASN. PMID 11750882, 4452359, 6137188, 7567999, 7834997, 8962082.
- 3-oxooctanoyl-[ACP] + H+ + NADPH => (R)-3-hydroxyoctanoyl-[ACP] + NADP+ in the cytosol. MAR02161 (EC 2.3.1.85, 2.3.1.86, 1.1.1.100), encoded by FASN. PMID 11750882, 4452359, 6137188, 7567999, 7834997, 8962082.
- (R)-3-hydroxyoctanoyl-[ACP] => (2E)-octenoyl-[ACP] + H2O in the cytosol. MAR02162 (EC 2.3.1.85, 4.2.1.59), encoded by FASN. PMID 7567999.
- (2E)-octenoyl-[ACP] + H+ + NADPH => NADP+ + octanoyl-[ACP] in the cytosol. MAR02163 (EC 2.3.1.85, 1.3.1.39), encoded by FASN. PMID 7567999.
- H+ + malonyl-[ACP] + octanoyl-[ACP] => [ACP] + 3-oxodecanoyl-[ACP] + CO2 in the cytosol. MAR02164 (EC 2.3.1.85, 2.3.1.41, 2.3.1.179), encoded by OXSM or FASN. PMID 11750882, 4452359, 6137188, 7567999, 7834997, 8962082.
- 3-oxodecanoyl-[ACP] + H+ + NADPH => (R)-3-hydroxydecanoyl-[ACP] + NADP+ in the cytosol. MAR02165 (EC 2.3.1.85, 2.3.1.86, 1.1.1.100), encoded by FASN. PMID 11750882, 4452359, 6137188, 7567999, 7834997, 8962082.
- (R)-3-hydroxydecanoyl-[ACP] => (2E)-decenoyl-[ACP] + H2O in the cytosol. MAR02166 (EC 2.3.1.85, 4.2.1.59), encoded by FASN. PMID 7567999.
- (2E)-decenoyl-[ACP] + H+ + NADPH => decanoyl-[ACP] + NADP+ in the cytosol. MAR02167 (EC 2.3.1.85, 1.3.1.39), encoded by FASN. PMID 7567999.
- decanoyl-[ACP] + H+ + malonyl-[ACP] => [ACP] + 3-oxododecanoyl-[ACP] + CO2 in the cytosol. MAR02168 (EC 2.3.1.85, 2.3.1.41, 2.3.1.179), encoded by OXSM or FASN. PMID 11750882, 4452359, 6137188, 7567999, 7834997, 8962082.
- 3-oxododecanoyl-[ACP] + H+ + NADPH => D-3-hydroxydodecanoyl-[ACP] + NADP+ in the cytosol. MAR02169 (EC 2.3.1.85, 2.3.1.86, 1.1.1.100), encoded by FASN. PMID 11750882, 4452359, 6137188, 7567999, 7834997, 8962082.
- D-3-hydroxydodecanoyl-[ACP] => (2E)-dodecenoyl-[ACP] + H2O in the cytosol. MAR02170 (EC 2.3.1.85, 4.2.1.59), encoded by FASN. PMID 7567999.
- (2E)-dodecenoyl-[ACP] + H+ + NADPH => dodecanoyl-[ACP] + NADP+ in the cytosol. MAR02171 (EC 2.3.1.85, 1.3.1.39), encoded by FASN. PMID 7567999.
- dodecanoyl-[ACP] + H+ + malonyl-[ACP] => [ACP] + 3-oxotetradecanoyl-[ACP] + CO2 in the cytosol. MAR02173 (EC 2.3.1.85, 2.3.1.41, 2.3.1.179), encoded by OXSM or FASN. PMID 11750882, 4452359, 6137188, 7567999, 7834997, 8962082.
- 3-oxotetradecanoyl-[ACP] + H+ + NADPH => HMA + NADP+ in the cytosol. MAR02174 (EC 2.3.1.85, 2.3.1.86, 1.1.1.100), encoded by FASN. PMID 11750882, 4452359, 6137188, 7567999, 7834997, 8962082.
- HMA => (2E)-tetradecenoyl-[ACP] + H2O in the cytosol. MAR02175 (EC 2.3.1.85, 4.2.1.59), encoded by FASN. PMID 7567999.
- (2E)-tetradecenoyl-[ACP] + H+ + NADPH => NADP+ + tetradecanoyl-[ACP] in the cytosol. MAR02176 (EC 2.3.1.85, 1.3.1.39), encoded by FASN. PMID 7567999.
- H+ + malonyl-[ACP] + tetradecanoyl-[ACP] => [ACP] + 3-oxohexadecanoyl-[ACP] + CO2 in the cytosol. MAR02178 (EC 2.3.1.85, 2.3.1.41, 2.3.1.179), encoded by OXSM or FASN. PMID 11750882, 4452359, 6137188, 7567999, 7834997, 8962082.
- 3-oxohexadecanoyl-[ACP] + H+ + NADPH => (R)-3-hydroxypalmitoyl-[ACP] + NADP+ in the cytosol. MAR02179 (EC 2.3.1.85, 2.3.1.86, 1.1.1.100), encoded by FASN. PMID 11750882, 4452359, 6137188, 7567999, 7834997, 8962082.
- (R)-3-hydroxypalmitoyl-[ACP] => (2E)-hexadecenoyl-[ACP] + H2O in the cytosol. MAR02180 (EC 2.3.1.85, 4.2.1.59), encoded by FASN. PMID 7567999.
- (2E)-hexadecenoyl-[ACP] + H+ + NADPH => hexadecanoyl-[ACP] + NADP+ in the cytosol. MAR02181 (EC 2.3.1.85, 1.3.1.39), encoded by FASN. PMID 7567999.
- acetyl-CoA + ATP + HCO3- => ADP + H+ + malonyl-CoA + Pi in the cytosol. MAR04156 (EC 6.4.1.2), encoded by ACACB or ACACA. PMID 7732023, 16854592, 18455495, 10677481, 16721829, 17126822, 235695, 24055, 6116153, 6116159, 6116163, 6138355, 7732023, 9099716.
- acetyl-CoA + ATP + HCO3- => ADP + H+ + malonyl-CoA + Pi in the mitochondria. MAR04295 (EC 6.4.1.2), encoded by ACACB. PMID 10677481, 16721829, 17126822, 235695, 24055, 6116153, 6116159, 6116163, 6138355, 7732023, 9099716. Closed in the default model.